One subsystem of Path2Models BMID000000142455, a genome-scale metabolic model of Candidatus Kinetoplastibacterium crithidii (ex Angomonas deanei ATCC 30255): 4 reactions and 4 genes.
The model assigns no subsystems; reactions are grouped by the KEGG pathway of their KEGG reaction, so a group may be only a fragment of its pathway. Arrows are two-way because the pipeline did not curate directions.

- H2O + R-S-Cysteinylglycine ⇌ S-alkyl-L-cysteine + glycine in the intracellular. R04951 (EC 3.4.11.1, 3.4.11.2, 3.4.11.23, 3.4.13.-), encoded by CKCE_0255 or CKCE_0165. KEGG R04951.
- H(+) + glutathione + ADP + phosphate ⇌ glycine + ATP + L-gamma-glutamyl-L-cysteinate(1-) in the intracellular. gamma-L-glutamyl-L-cysteine:glycine ligase (ADP-forming) (EC 6.3.2.3), encoded by CKCE_0400. KEGG R00497.
- H(+) + L-gamma-glutamyl-L-cysteinate(1-) + ADP + phosphate ⇌ ATP + L-cysteine zwitterion + L-glutamate in the intracellular. L-glutamate:L-cysteine gamma-ligase (ADP-forming) (EC 6.3.2.2), encoded by CKCE_0670. KEGG R00894.
- H2O + L-cysteinylglycine ⇌ glycine + L-cysteine zwitterion in the intracellular. L-cysteinylglycine dipeptidase (EC 3.4.11.1, 3.4.11.2, 3.4.11.23, 3.4.13.-, 3.4.13.18, 3.4.13.3), encoded by CKCE_0255 or CKCE_0165. KEGG R00899.

Genes: CKCE_0255, CKCE_0165, CKCE_0400, CKCE_0670

Subsystem: Glutathione metabolism